Nucleotide Salvage Pathway in an organism or community that the file does not name
Subsystem of JB_bin_3_pep (JianfengLiu1/Biohydrogen_GEMs_iMeta), a genome-scale metabolic model of an organism or community that the file does not name. It holds 88 reactions and 36 genes.
The model file names no subsystems; reactions are grouped by the subsystem or pathway that their identifiers have in BiGG, VMH, KEGG or MetaCyc, so a group may be only a fragment of its pathway.

reaction | equation | compartment | EC | gene rule | PMID
ADK1: Adenylate kinase | AMP + ATP <-> 2 ADP | cytosol | 2.7.4.3 | JB_bin_3_GM001583 | -
ADK3: Adentylate kinase (GTP) | AMP + GTP <-> ADP + GDP | cytosol | 2.7.4.10, 2.7.4.4 | JB_bin_3_GM001583 | -
ATPHs: ATP amine hydrolysis (spontaneous) | ATP + H2O + H+ -> ITP + Ammonium | cytosol | 3.5.4.17, 3.5.4.18 | none (spontaneous) | -
ADK4: Adentylate kinase (ITP) | AMP + ITP <-> ADP + IDP | cytosol | - | JB_bin_3_GM001583 | -
NTPP9: Nucleoside triphosphate pyrophosphorylase (itp) | H2O + ITP -> H+ + IMP + Diphosphate | cytosol | 3.6.1.-, 3.6.1.8, 3.6.1.9 | JB_bin_3_GM000182 or JB_bin_3_GM001621 | -
CYTK1: Cytidylate kinase (CMP) | ATP + CMP <-> ADP + CDP | cytosol | 2.7.4.14, 2.7.4.25 | JB_bin_3_GM001885 | -
NDPK3: Nucleoside-diphosphate kinase (ATP:CDP) | ATP + CDP <-> ADP + CTP | cytosol | 2.7.4.6 | JB_bin_3_GM001583 | -
NTP5: Nucleoside-triphosphatase (CTP) | CTP + H2O -> CDP + H+ + Phosphate | cytosol | 3.6.1.15, 3.6.1.5 | JB_bin_3_GM001621 | -
PYK4: Pyruvate kinase(4) | CDP + H+ + Phosphoenolpyruvate -> CTP + Pyruvate | cytosol | 2.7.1.40 | JB_bin_3_GM001102 | -
NTPP4: Nucleoside triphosphate pyrophosphorylase (ctp) | CTP + H2O -> CMP + H+ + Diphosphate | cytosol | 3.6.1.65, 3.6.1.8, 3.6.1.9 | JB_bin_3_GM000182 | -
RNTR3: Ribonucleoside triphosphate reductase  CTP | CTP + Reduced thioredoxin -> DCTP + H2O + Oxidized thioredoxin | cytosol | 1.17.4.2 | JB_bin_3_GM001867 or JB_bin_3_GM002041 | -
DCTPD: DCTP deaminase | DCTP + H2O + H+ -> DUTP + Ammonium | cytosol | 3.5.4.13 | JB_bin_3_GM000329 or JB_bin_3_GM001934 | -
DUTPDP: DUTP diphosphatase | DUTP + H2O -> DUMP + H+ + Diphosphate | cytosol | 3.6.1.-, 3.6.1.23, 3.6.1.9 | JB_bin_3_GM001842 | -
NTD1: 5'-nucleotidase (dUMP) | DUMP + H2O -> Deoxyuridine + Phosphate | cytosol | 3.1.3.5, 3.1.3.89 | JB_bin_3_GM000696 or JB_bin_3_GM001301 | -
DURIPP: Deoxyuridine phosphorylase | Deoxyuridine + Phosphate <-> 2-Deoxy-D-ribose 1-phosphate + Uracil | cytosol | 2.4.2.1, 2.4.2.2, 2.4.2.3, 2.4.2.4 | JB_bin_3_GM001105 or JB_bin_3_GM002043 | -
PUNP2: Purine-nucleoside phosphorylase (Deoxyadenosine) | Deoxyadenosine + Phosphate <-> 2-Deoxy-D-ribose 1-phosphate + Adenine | cytosol | 2.4.2.1 | JB_bin_3_GM001105 | -
PUNP4: Purine-nucleoside phosphorylase (Deoxyguanosine) | Deoxyguanosine + Phosphate <-> 2-Deoxy-D-ribose 1-phosphate + Guanine | cytosol | 2.4.2.1, 2.4.2.4 | JB_bin_3_GM001105 | -
PUNP6: Purine-nucleoside phosphorylase (Deoxyinosine) | Deoxyinosine + Phosphate <-> 2-Deoxy-D-ribose 1-phosphate + Hypoxanthine | cytosol | 2.4.2.1, 2.4.2.4 | JB_bin_3_GM001105 | -
TMDPP: Thymidine phosphorylase | Phosphate + Thymidine <-> 2-Deoxy-D-ribose 1-phosphate + Thymine | cytosol | 2.4.2.2, 2.4.2.4 | JB_bin_3_GM002043 | -
HXPRT: Hypoxanthine phosphoribosyltransferase (Hypoxanthine) | Hypoxanthine + 5-Phospho-alpha-D-ribose 1-diphosphate -> IMP + Diphosphate | cytosol | 2.4.2.8 | JB_bin_3_GM000459 | -
PUNP5: Purine-nucleoside phosphorylase (Inosine) | Inosine + Phosphate <-> Hypoxanthine + Alpha-D-Ribose 1-phosphate | cytosol | 2.4.2.1, 2.4.2.15 | JB_bin_3_GM001105 | -
PUNP1: Purine-nucleoside phosphorylase (Adenosine) | Adenosine + Phosphate <-> Adenine + Alpha-D-Ribose 1-phosphate | cytosol | 2.4.2.1 | JB_bin_3_GM001105 | -
PUNP3: Purine-nucleoside phosphorylase (Guanosine) | Guanosine + Phosphate <-> Guanine + Alpha-D-Ribose 1-phosphate | cytosol | 2.4.2.1, 2.4.2.15 | JB_bin_3_GM001105 | -
GUAPRT: Guanine phosphoribosyltransferase | Guanine + 5-Phospho-alpha-D-ribose 1-diphosphate -> GMP + Diphosphate | cytosol | 2.4.2.22, 2.4.2.7, 2.4.2.8 | JB_bin_3_GM000459 | -
GK1: Guanylate kinase (GMP:ATP) | ATP + GMP <-> ADP + GDP | cytosol | 2.7.4.8 | JB_bin_3_GM001811 | -
NTD9: 5'-nucleotidase (GMP) | GMP + H2O -> Guanosine + Phosphate | cytosol | 3.1.3.5 | JB_bin_3_GM000693 | -
PUNP7: Purine-nucleoside phosphorylase (Xanthosine) | Phosphate + Xanthosine <-> Alpha-D-Ribose 1-phosphate + Xanthine | cytosol | 2.4.2.-, 2.4.2.1 | JB_bin_3_GM001105 | -
PYNP2r: Pyrimidine-nucleoside phosphorylase (uracil) | Phosphate + Uridine <-> Alpha-D-Ribose 1-phosphate + Uracil | cytosol | 2.4.2.2, 2.4.2.3 | JB_bin_3_GM002043 | -
UPPRT: Uracil phosphoribosyltransferase | 5-Phospho-alpha-D-ribose 1-diphosphate + Uracil -> Diphosphate + UMP | cytosol | 2.4.2.9 | JB_bin_3_GM001513 or JB_bin_3_GM001559 | -
NTD2: 5'-nucleotidase (UMP) | H2O + UMP -> Phosphate + Uridine | cytosol | 3.1.3.5 | JB_bin_3_GM000693 or JB_bin_3_GM001301 | -
URIK1: Uridine kinase  ATPUridine | ATP + Uridine -> ADP + H+ + UMP | cytosol | 2.7.1.213, 2.7.1.48 | JB_bin_3_GM000180 | -
UMPK: UMP kinase | ATP + UMP <-> ADP + UDP | cytosol | 2.7.4.14, 2.7.4.22, 2.7.4.4 | JB_bin_3_GM000819 or JB_bin_3_GM001885 | -
URIK2: Uridine kinase (GTP:Uridine) | GTP + Uridine -> GDP + H+ + UMP | cytosol | 2.7.1.48 | JB_bin_3_GM000180 | -
TMDS: Thymidylate synthase | DUMP + 5,10-Methylenetetrahydrofolate -> 7,8-Dihydrofolate + DTMP | cytosol | 2.1.1.45 | JB_bin_3_GM002190 | -
DTMPK: DTMP kinase | ATP + DTMP <-> ADP + DTDP | cytosol | 2.7.4.12, 2.7.4.13, 2.7.4.9 | JB_bin_3_GM002188 | -
NDPK4: Nucleoside-diphosphate kinase (ATP:dTDP) | ATP + DTDP <-> ADP + DTTP | cytosol | 2.7.4.6 | JB_bin_3_GM001583 | -
NTPP7: Nucleoside triphosphate pyrophosphorylase (dttp) | DTTP + H2O -> DTMP + H+ + Diphosphate | cytosol | 3.6.1.19, 3.6.1.9 | JB_bin_3_GM000182 or JB_bin_3_GM001250 | -
NTD5: 5'-nucleotidase (dTMP) | DTMP + H2O -> Phosphate + Thymidine | cytosol | 3.1.3.35, 3.1.3.5, 3.1.3.89 | JB_bin_3_GM000696 or JB_bin_3_GM001301 | -
URIDK2r: Uridylate kinase (dUMP) | ATP + DUMP <-> ADP + DUDP | cytosol | 2.7.4.13, 2.7.4.4, 2.7.4.9 | JB_bin_3_GM000819 or JB_bin_3_GM001885 | -
NDPK6: Nucleoside-diphosphate kinase (ATP:dUDP) | ATP + DUDP <-> ADP + DUTP | cytosol | 2.7.4.6 | JB_bin_3_GM001583 | -
NDPK7: Nucleoside-diphosphate kinase (ATP:dCDP) | ATP + DCDP <-> ADP + DCTP | cytosol | 2.7.4.6 | JB_bin_3_GM001583 | -
NTPP3: Nucleoside triphosphate pyrophosphorylase (dctp) | DCTP + H2O -> DCMP + H+ + Diphosphate | cytosol | 3.6.1.12, 3.6.1.65, 3.6.1.9 | JB_bin_3_GM000182 | -
CYTK2: Cytidylate kinase (dCMP) | ATP + DCMP <-> ADP + DCDP | cytosol | 2.7.4.13, 2.7.4.14, 2.7.4.25 | JB_bin_3_GM001885 | -
NTD3: 5'-nucleotidase (dCMP) | DCMP + H2O -> Deoxycytidine + Phosphate | cytosol | 3.1.3.5, 3.1.3.89 | JB_bin_3_GM000696 | -
DCYTD: Deoxycytidine deaminase | Deoxycytidine + H2O + H+ -> Deoxyuridine + Ammonium | cytosol | 3.5.4.5 | JB_bin_3_GM000276 or JB_bin_3_GM001934 | -
RNTR3c: Ribonucleoside-triphosphate reductase (CTP) (flavodoxin) | CTP + Flavodoxin (reduced) - obsolete -> DCTP + Flavodoxin (oxidized) - obsolete + H2O | cytosol | - | JB_bin_3_GM001867 or (JB_bin_3_GM001866 and JB_bin_3_GM001867) | -
RNDR3: Ribonucleoside-diphosphate reductase (CDP) | CDP + Reduced thioredoxin -> DCDP + H2O + Oxidized thioredoxin | cytosol | 1.17.4.1 | JB_bin_3_GM001983 | -
DGUNC: Diguanylate cyclase | 2 GTP -> Cyclic diguanosine monophosphate + 2 Diphosphate | cytosol | - | JB_bin_3_GM000424 or JB_bin_3_GM001330 or JB_bin_3_GM002118 | -
GTPHs: GTP amine hydrolysis (spontaneous) | GTP + H2O + H+ -> Ammonium + XTP | cytosol | - | none (spontaneous) | -
NTPP11: Nucleoside triphosphate pyrophosphorylase (xtp) | H2O + XTP -> H+ + Diphosphate + Xanthosine 5'-phosphate | cytosol | 3.6.1.-, 3.6.1.66 | JB_bin_3_GM001621 | -
GUACYC: Guanylate cyclase | GTP -> 3',5'-Cyclic GMP + Diphosphate | cytosol | 4.6.1.1, 4.6.1.2 | JB_bin_3_GM000424 or JB_bin_3_GM002118 | -
PDE4: 3',5'-cyclic-nucleotide phosphodiesterase | 3',5'-Cyclic GMP + H2O -> GMP + H+ | cytosol | 3.1.4.17, 3.1.4.35 | JB_bin_3_GM000424 | -
LDGUNPD: Linear diguanylate phosphodiesterase | 5-Phosphoguanylyl(3->5)guanosine + H2O -> 2 GMP + H+ | cytosol | - | - | -
NDPK1: Nucleoside-diphosphate kinase (ATP:GDP) | ATP + GDP <-> ADP + GTP | cytosol | 2.7.4.6 | JB_bin_3_GM001583 | -
NDPK2: Nucleoside-diphosphate kinase (ATP:UDP) | ATP + UDP <-> ADP + UTP | cytosol | 2.7.4.6 | JB_bin_3_GM001583 | -
NTPP8: Nucleoside triphosphate pyrophosphorylase (utp) | H2O + UTP -> H+ + Diphosphate + UMP | cytosol | 3.6.1.8, 3.6.1.9 | JB_bin_3_GM000182 or JB_bin_3_GM001250 | -
RNTR4: Ribonucleoside triphosphate reductase  UTP | Reduced thioredoxin + UTP -> DUTP + H2O + Oxidized thioredoxin | cytosol | 1.17.4.2 | JB_bin_3_GM001867 or JB_bin_3_GM002041 | -
RNTR4c: Ribonucleoside-triphosphate reductase (UTP) (flavodoxin) | Flavodoxin (reduced) - obsolete + UTP -> DUTP + Flavodoxin (oxidized) - obsolete + H2O | cytosol | - | JB_bin_3_GM001867 or (JB_bin_3_GM001866 and JB_bin_3_GM001867) | -
NNATr: Nicotinate-nucleotide adenylyltransferase | ATP + H+ + Nicotinate D-ribonucleotide <-> Deamino-NAD+ + Diphosphate | cytosol | 2.7.7.1, 2.7.7.18 | JB_bin_3_GM001619 | -
NTD4: 5'-nucleotidase (CMP) | CMP + H2O -> Cytidine + Phosphate | cytosol | 3.1.3.5, 3.1.3.91 | JB_bin_3_GM000693 | -
CYTD: Cytidine deaminase | Cytidine + H2O + H+ -> Ammonium + Uridine | cytosol | 3.5.4.5 | JB_bin_3_GM000276 | -
CYTDK2: Cytidine kinase (GTP) | Cytidine + GTP -> CMP + GDP + H+ | cytosol | 2.7.1.213, 2.7.1.48 | JB_bin_3_GM000180 | -
NTD7: 5'-nucleotidase (AMP) | AMP + H2O -> Adenosine + Phosphate | cytosol | 3.1.3.5 | JB_bin_3_GM000693 | -
ADNK1: Adenosine kinase | Adenosine + ATP -> ADP + AMP + H+ | cytosol | 2.7.1.20, 2.7.1.74 | JB_bin_3_GM001583 | -
NTP3: Nucleoside-triphosphatase (GTP) | GTP + H2O -> GDP + H+ + Phosphate | cytosol | 3.6.1.15, 3.6.1.5, 3.6.5.1, 3.6.5.2, 3.6.5.3, 3.6.5.4, 3.6.5.5, 3.6.5.6 | JB_bin_3_GM001755 or JB_bin_3_GM002125 or (JB_bin_3_GM001023 and JB_bin_3_GM001754 and JB_bin_3_GM001755) | -
NTPP2: Nucleoside triphosphate pyrophosphorylase (gtp) | GTP + H2O -> GMP + H+ + Diphosphate | cytosol | 3.6.1.-, 3.6.1.8, 3.6.1.9 | JB_bin_3_GM000182 | -
NTPP6: Nucleoside triphosphate pyrophosphorylase (atp) | ATP + H2O -> AMP + H+ + Diphosphate | cytosol | 3.6.1.8, 3.6.1.9 | JB_bin_3_GM000182 | -
PYK2: Pyruvate kinase(2) | H+ + Phosphoenolpyruvate + UDP -> Pyruvate + UTP | cytosol | 2.7.1.40 | JB_bin_3_GM001102 | -
PYK3: Pyruvate kinase(3) | GDP + H+ + Phosphoenolpyruvate -> GTP + Pyruvate | cytosol | 2.7.1.40 | JB_bin_3_GM001102 | -
RNDR1: Ribonucleoside-diphosphate reductase (ADP) | ADP + Reduced thioredoxin -> DADP + H2O + Oxidized thioredoxin | cytosol | 1.17.4.1 | JB_bin_3_GM001983 | -
DADK: Deoxyadenylate kinase | ATP + DAMP <-> ADP + DADP | cytosol | 2.7.4.11, 2.7.4.13, 2.7.4.3 | JB_bin_3_GM001583 | -
NDPK8: Nucleoside-diphosphate kinase (ATP:dADP) | ATP + DADP <-> ADP + DATP | cytosol | 2.7.4.6 | JB_bin_3_GM001583 | -
DATPHs: DATP amine hydrolysis (spontaneous) | DATP + H2O + H+ -> DITP(4-) + Ammonium | cytosol | - | none (spontaneous) | -
NTPP10: Nucleoside triphosphate pyrophosphorylase (ditp) | DITP(4-) + H2O -> DIMP C10H12N4O7P + H+ + Diphosphate | cytosol | 3.6.1.-, 3.6.1.66 | JB_bin_3_GM000182 or JB_bin_3_GM001621 | -
NTD12: 5'-nucleotidase (dIMP) | DIMP C10H12N4O7P + H2O -> Deoxyinosine + Phosphate | cytosol | - | JB_bin_3_GM000696 | -
NTPP5: Nucleoside triphosphate pyrophosphorylase (datp) | DATP + H2O -> DAMP + H+ + Diphosphate | cytosol | 3.6.1.19, 3.6.1.9 | JB_bin_3_GM000182 | -
NTD6: 5'-nucleotidase (dAMP) | DAMP + H2O -> Deoxyadenosine + Phosphate | cytosol | 3.1.3.5, 3.1.3.89 | JB_bin_3_GM000696 | -
RNDR2: Ribonucleoside-diphosphate reductase (GDP) | GDP + Reduced thioredoxin -> DGDP + H2O + Oxidized thioredoxin | cytosol | 1.17.4.1 | JB_bin_3_GM001983 | -
DGK1: Deoxyguanylate kinase (dGMP:ATP) | ATP + DGMP <-> ADP + DGDP | cytosol | 2.7.4.12, 2.7.4.13, 2.7.4.8 | JB_bin_3_GM001811 | -
NDPK5: Nucleoside-diphosphate kinase (ATP:dGDP) | ATP + DGDP <-> ADP + DGTP | cytosol | 2.7.4.6 | JB_bin_3_GM001583 | -
NTPP1: Nucleoside triphosphate pyrophosphorylase (dgtp) | DGTP + H2O -> DGMP + H+ + Diphosphate | cytosol | 3.6.1.-, 3.6.1.19, 3.6.1.9 | JB_bin_3_GM000182 | -
NTD8: 5'-nucleotidase (dGMP) | DGMP + H2O -> Deoxyguanosine + Phosphate | cytosol | 3.1.3.5, 3.1.3.89 | JB_bin_3_GM000696 | -
NTPTP1: Nucleoside triphosphate tripolyhydrolase | DGTP + H2O -> Deoxyguanosine + Inorganic triphosphate | cytosol | 3.1.5.1 | JB_bin_3_GM001262 | -
RNDR4: Ribonucleoside-diphosphate reductase (UDP) | Reduced thioredoxin + UDP -> DUDP + H2O + Oxidized thioredoxin | cytosol | 1.17.4.1 | JB_bin_3_GM001983 | -
RNTR1: Ribonucleoside triphosphate reductase  ATP | ATP + Reduced thioredoxin -> DATP + H2O + Oxidized thioredoxin | cytosol | 1.17.4.2 | JB_bin_3_GM001867 or JB_bin_3_GM002041 | -
RNTR1c: Ribonucleoside-triphosphate reductase (ATP) (flavodoxin) | ATP + Flavodoxin (reduced) - obsolete -> DATP + Flavodoxin (oxidized) - obsolete + H2O | cytosol | - | JB_bin_3_GM001867 or (JB_bin_3_GM001866 and JB_bin_3_GM001867) | -
RNTR2: Ribonucleoside triphosphate reductase  GTP | GTP + Reduced thioredoxin -> DGTP + H2O + Oxidized thioredoxin | cytosol | 1.17.4.2 | JB_bin_3_GM001867 or JB_bin_3_GM002041 | -
RNTR2c: Ribonucleoside-triphosphate reductase (GTP) (flavodoxin) | Flavodoxin (reduced) - obsolete + GTP -> DGTP + Flavodoxin (oxidized) - obsolete + H2O | cytosol | - | JB_bin_3_GM001867 or (JB_bin_3_GM001866 and JB_bin_3_GM001867) | -